Pathway: Butanoate metabolism - Acidovorax sp. FHTAMBA
KEGG pathway acix00650
Organism: Acidovorax sp. FHTAMBA (Prokaryotes > Bacteria > Betaproteobacteria > Acidovorax)
Projected from a reference pathway through KEGG orthologs, so not all of it need apply to this organism.
Only part of this genome's gene assignments is listed here.
Class: Metabolism > Carbohydrate metabolism

[Reactions]
  Pyruvate => (S)-2-Acetolactate. (S)-2-Acetolactate + CO2 <=> 2 Pyruvate (R00226, EC 2.2.1.6). Catalysed by acetolactate synthase I/III small subunit: ilvN (AAFF19_11575).
  Poly-beta-hydroxybutyrate <=> (R)-3-((R)-3-Hydroxybutanoyloxy)butanoate. Poly-beta-hydroxybutyrate + H2O <=> Poly[(R)-3-hydroxybutanoate]x + (R)-3-((R)-3-Hydroxybutanoyloxy)butanoate (R05118, EC 3.1.1.75). Catalysed by poly(3-hydroxybutyrate) depolymerase: phaZ (AAFF19_14275).
